filtered-Reactions.tbl (DriesClose/Validation-PaRMMoSaHN): folate transformations II
Organism: an organism or community that the file does not name
12 reactions and 7 genes.

- NADP + 5-10-Methylenetetrahydrofolate ⇌ NADPH + 5-10-Methenyltetrahydrofolate in the cytosol. 5,10-methylenetetrahydrofolate:NADP+ oxidoreductase (EC 1.5.1.5), encoded by EGBHEG_22050.
- H2O + 5-10-Methenyltetrahydrofolate ⇌ H+ + 10-Formyltetrahydrofolate in the cytosol. 5,10-Methenyltetrahydrofolate 5-hydrolase(decyclizing) (EC 3.5.4.9), encoded by EGBHEG_22050.
- 5-10-Methylenetetrahydrofolate + dUMP → Dihydrofolate + dTMP in the cytosol. 5,10-Methylenetetrahydrofolate:dUMP C-methyltransferase (EC 2.1.1.45), encoded by EGBHEG_06010.
- 5-10-Methylenetetrahydrofolate + dUMP + FMNH2 ⇌ H+ + FMN + Tetrahydrofolate + dTMP in the cytosol. TMDSf (EC 2.1.1.45), encoded by EGBHEG_06010.
- NAD + Tetrahydrofolate ⇌ H+ + NADH + Dihydrofolate in the cytosol. 5,6,7,8-Tetrahydrofolate:NAD+ oxidoreductase (EC 1.5.1.3, 1.5.1.4), encoded by EGBHEG_06305 or EGBHEG_07070 or EGBHEG_08705 or EGBHEG_26550.
- NADP + Tetrahydrofolate ⇌ H+ + NADPH + Dihydrofolate in the cytosol. 5,6,7,8-Tetrahydrofolate:NADP+ oxidoreductase (EC 1.5.1.3, 1.5.1.4), encoded by EGBHEG_06305 or EGBHEG_07070 or EGBHEG_08705 or EGBHEG_26550.
- NAD + Dihydrofolate ⇌ H+ + NADH + Folate in the cytosol. Dihydrofolate:NAD+ oxidoreductase (EC 1.5.1.3, 1.5.1.4), encoded by EGBHEG_06305 or EGBHEG_07070 or EGBHEG_08705 or EGBHEG_26550.
- H+ + NADPH + Folate → NADP + Dihydrofolate in the cytosol. Dihydrofolate:NADP+ oxidoreductase (EC 1.5.1.3, 1.5.1.4), encoded by EGBHEG_06305 or EGBHEG_07070 or EGBHEG_08705 or EGBHEG_26550.
- 2 H+ + 2 NADPH + Folate → 2 NADP + Tetrahydrofolate in the cytosol. 5,6,7,8-tetrahydrofolate:NADP+ oxidoreductase (EC 1.5.1.3, 1.5.1.4), encoded by EGBHEG_06305 or EGBHEG_07070 or EGBHEG_08705 or EGBHEG_26550.
- H2O + Glycine + 5-10-Methylenetetrahydrofolate ⇌ L-Serine + Tetrahydrofolate in the cytosol. 5,10-Methylenetetrahydrofolate:glycine hydroxymethyltransferase (EC 2.1.2.1), encoded by EGBHEG_00590.
- L-Serine + H4MPT → H2O + Glycine + 5,10-Methylenetetrahydromethanopterin in the cytosol. 5,10-methylenetetrahydromethanopterin:glycine hydroxymethyltransferase (EC 2.1.2.1), encoded by EGBHEG_00590.
- 2 H+ + 2 NADH + Folate → 2 NAD + Tetrahydrofolate in the cytosol. 5,6,7,8-Tetrahydrofolate:NAD+ oxidoreductase (EC 1.5.1.3, 1.5.1.4), encoded by EGBHEG_06305 or EGBHEG_07070 or EGBHEG_08705 or EGBHEG_26550.